filtered-Reactions.tbl (DriesClose/Validation-PaRMMoSaHN): L-phenylalanine biosynthesis I
Organism: an organism or community that the file does not name
4 reactions and 2 genes.

- 2-Oxoglutarate + L-Tryptophan <=> L-Glutamate + Indolepyruvate in the cytosol. L-Tryptophan:2-oxoglutarate aminotransferase (EC 2.6.1.1, 2.6.1.57, 2.6.1.27), encoded by BPNJPA_14310.
- 2-Oxoglutarate + L-Phenylalanine <=> L-Glutamate + Phenylpyruvate in the cytosol. L-Phenylalanine:2-oxoglutarate aminotransferase (EC 2.6.1.1, 2.6.1.57, 2.6.1.27), encoded by BPNJPA_14310.
- 2-Oxoglutarate + 5-Hydroxy-L-tryptophan <=> L-Glutamate + 5-Hydroxyindolepyruvate in the cytosol. 5-Hydroxy-L-tryptophan:2-oxoglutarate aminotransferase (EC 2.6.1.1, 2.6.1.57, 2.6.1.27), encoded by BPNJPA_14310.
- Chorismate => Prephenate in the cytosol. Chorismate pyruvatemutase (EC 5.4.99.5), encoded by BPNJPA_08455.

Genes: BPNJPA_14310, BPNJPA_08455